Sulfur metabolism - Mycobacterium avium subsp. avium
KEGG pathway mavm00920
Organism: Mycobacterium avium subsp. avium (Prokaryotes > Bacteria > Actinomycetota > Mycobacterium)
Projected from a reference pathway through KEGG orthologs, so not all of it need apply to this organism.
Only part of this genome's gene assignments is listed here.
Class: Metabolism > Energy metabolism

[Assimilatory sulfate reduction, sulfate => H2S (module M00176, complete in this genome)]
1) Sulfate <=> Adenylyl sulfate. ATP + Sulfate <=> Diphosphate + Adenylyl sulfate (R00529, EC 2.7.7.4). Catalysed by bifunctional enzyme CysN/CysC: cysNC (MAA44156_02824); sulfate adenylyltransferase subunit 2: cysD (MAA44156_02825).
2) Adenylyl sulfate => 3'-Phosphoadenylyl sulfate. ATP + Adenylyl sulfate <=> ADP + 3'-Phosphoadenylyl sulfate (R00509, EC 2.7.1.25). Catalysed by adenylylsulfate kinase: cysC (MAA44156_02943); bifunctional enzyme CysN/CysC: cysNC.
3) 3'-Phosphoadenylyl sulfate => Sulfite. Thioredoxin + 3'-Phosphoadenylyl sulfate <=> Thioredoxin disulfide + Sulfite + Adenosine 3',5'-bisphosphate (R02021, EC 1.8.4.8). Catalysed by phosphoadenosine phosphosulfate reductase: cysH_1 (MAA44156_02260), cysH_2 (MAA44156_02524).
4) Sulfite <=> Hydrogen sulfide. Hydrogen sulfide + 3 NADP+ + 3 H2O <=> Sulfite + 3 NADPH + 3 H+ (R00858, EC 1.8.1.2). Catalysed by sulfite reductase (NADPH) flavoprotein alpha-component: narB_1 (MAA44156_02331), cysJ (MAA44156_02403). Alternatively: Hydrogen sulfide + 6 Oxidized ferredoxin + 3 H2O <=> Sulfite + 6 Reduced ferredoxin + 6 H+ (R00859, EC 1.8.7.1). Catalysed by sulfite reductase (ferredoxin): sir_1 (MAA44156_02259), sir_2 (MAA44156_02523).

[Cysteine biosynthesis, serine => cysteine (module M00021, complete in this genome)]
1) L-Serine => O-Acetyl-L-serine. L-Serine + Acetyl-CoA <=> O-Acetyl-L-serine + CoA (R00586, EC 2.3.1.30). Catalysed by serine O-acetyltransferase: cysE (MAA44156_02351).
2) O-Acetyl-L-serine + Hydrogen sulfide => L-Cysteine. O-Acetyl-L-serine + Hydrogen sulfide <=> L-Cysteine + Acetate (R00897, EC 2.5.1.47). Catalysed by cysteine synthase: cysK (MAA44156_00075), cysK1 (MAA44156_02350).

[Further reactions]
3'-Phosphoadenylyl sulfate => Adenylyl sulfate. 3'-Phosphoadenylyl sulfate + H2O <=> Adenylyl sulfate + Orthophosphate (R00508, EC 3.1.3.7). Catalysed by 3'(2'), 5'-bisphosphate nucleotidase: cysQ_1 (MAA44156_02097), cysQ_2 (MAA44156_02282); bifunctional oligoribonuclease and PAP phosphatase NrnA: nrnA (MAA44156_02010).
O-Succinyl-L-homoserine + Hydrogen sulfide => Succinate + L-Homocysteine. O-Succinyl-L-homoserine + Hydrogen sulfide <=> L-Homocysteine + Succinate (R01288, EC 2.5.1.48, 2.5.1.-). Catalysed by cystathionine gamma-synthase: metB (MAA44156_03060); O-succinylhomoserine sulfhydrylase: metZ (MAA44156_04215).
Thiosulfate => Sulfite. Thiosulfate + Cyanide ion <=> Sulfite + Thiocyanate (R01931, EC 2.8.1.1). Catalysed by thiosulfate/3-mercaptopyruvate sulfurtransferase: sseA_1 (MAA44156_02270), cysA1 (MAA44156_03473), sseA_2 (MAA44156_03699).
L-Homoserine => O-Succinyl-L-homoserine. Succinyl-CoA + L-Homoserine <=> CoA + O-Succinyl-L-homoserine (R01777, EC 2.3.1.46). Catalysed by homoserine O-acetyltransferase/O-succinyltransferase: metX (MAA44156_03762).
Alkanesulfonate => Sulfite. Alkanesulfonate + Reduced FMN + Oxygen <=> Aldehyde + FMN + Sulfite + H2O (R07210, EC 1.14.14.5). Catalysed by alkanesulfonate monooxygenase: msuD_1 (MAA44156_01038), ssuD_2 (MAA44156_04070).
Methanesulfonic acid => Sulfite. Methanesulfonic acid + Reduced FMN + Oxygen <=> FMN + Sulfite + H2O + Formaldehyde (R10206, EC 1.14.14.34, 1.14.14.5). Catalysed by alkanesulfonate monooxygenase: msuD_1, ssuD_2.

[Other genes on the map]
cysT (MAA44156_02527): sulfate/thiosulfate transport system permease protein [K02046]
ssuA_1 (MAA44156_00443): sulfonate transport system substrate-binding protein [K15553]
ssuA_2 (MAA44156_01063): sulfonate transport system substrate-binding protein [K15553]
ssuA_3 (MAA44156_01796): sulfonate transport system substrate-binding protein [K15553]
ssuC_1 (MAA44156_00444): sulfonate transport system permease protein [K15554]
cmpB (MAA44156_01064): sulfonate transport system permease protein [K15554]
ssuC_2 (MAA44156_01798): sulfonate transport system permease protein [K15554]
ssuB_1 (MAA44156_00442): sulfonate transport system ATP-binding protein [K15555; EC 7.6.2.14]
cmpC (MAA44156_01065): sulfonate transport system ATP-binding protein [K15555; EC 7.6.2.14]
ssuB_2 (MAA44156_01797): sulfonate transport system ATP-binding protein [K15555; EC 7.6.2.14]
sbpA (MAA44156_02528): sulfate/thiosulfate transport system substrate-binding protein [K23163]

[Modules complete in this genome]
Cysteine biosynthesis, serine => cysteine (M00021)
Assimilatory sulfate reduction, sulfate => H2S (M00176)
